A KEGG organism pathway
Organism: Bacteroides eggerthii (Prokaryotes > Bacteria > Bacteroidota > Bacteroides) (part 4 of 6)
Genes are placed on KEGG's reference pathway by orthology. The organism may not use every step.

Reaction sequence 57 (genes listed for only part of it):
Step 3: 2-Oxo-3-hydroxy-4-phosphobutanoate <=> O-Phospho-4-hydroxy-L-threonine. O-Phospho-4-hydroxy-L-threonine + 2-Oxoglutarate <=> 2-Oxo-3-hydroxy-4-phosphobutanoate + L-Glutamate (R05085, EC 2.6.1.52). Catalysed by phosphoserine aminotransferase: serC.
Step 4: O-Phospho-4-hydroxy-L-threonine <=> 2-Amino-3-oxo-4-phosphonooxybutyrate. Reaction R05681. No gene is listed for this step.
Step 5: 2-Amino-3-oxo-4-phosphonooxybutyrate <=> 3-Amino-2-oxopropyl phosphate. Reaction R07406. No gene is listed for this step.
Step 6: 3-Amino-2-oxopropyl phosphate <=> Pyridoxine phosphate. 3-Amino-2-oxopropyl phosphate + 1-Deoxy-D-xylulose 5-phosphate <=> Pyridoxine phosphate + Orthophosphate + 2 H2O (R05838, EC 2.6.99.2). Catalysed by pyridoxine 5-phosphate synthase: pdxJ (INE88_01205).
Step 7: Pyridoxine phosphate <=> Pyridoxal phosphate. Pyridoxine phosphate + Oxygen <=> Hydrogen peroxide + Pyridoxal phosphate (R00278, EC 1.4.3.5). Catalysed by pyridoxamine 5'-phosphate oxidase: pdxH (INE88_03407).

Reaction sequence 58 (genes listed for only part of it):
Step 1: Acetyl-CoA <=> Malonyl-CoA. ATP + Acetyl-CoA + HCO3- <=> ADP + Orthophosphate + Malonyl-CoA (R00742, EC 6.4.1.2). Catalysed by acetyl-CoA carboxylase, biotin carboxylase subunit: INE88_00270.
Step 2: Malonyl-CoA <=> Malonyl-[acyl-carrier protein]. Malonyl-CoA + Acyl-carrier protein <=> CoA + Malonyl-[acyl-carrier protein] (R01626, EC 2.3.1.39). Catalysed by [acyl-carrier-protein] S-malonyltransferase: fabD (INE88_03714).
Step 3: From the substrate of step 1: Acetyl-CoA <=> Acetyl-[acyl-carrier protein]. Reaction R01624. No gene is listed for this step.
Step 4: Acetyl-[acyl-carrier protein] + Malonyl-[acyl-carrier protein] <=> Acetoacetyl-[acp]. Reaction R04355 (fabF), as in step 1 of reaction sequence 1.
* Alternative to steps 3-4: Acetyl-CoA + Malonyl-[acyl-carrier protein] <=> Acetoacetyl-[acp]. Acetyl-CoA + Malonyl-[acyl-carrier protein] <=> Acetoacetyl-[acp] + CoA + CO2 (R10707, EC 2.3.1.180). Catalysed by 3-oxoacyl-[acyl-carrier-protein] synthase III: fabH_1 (INE88_00846), fabH_2 (INE88_01300).

Reaction sequence 59 (genes listed for only part of it):
Step 1: AMP <=> IMP. Reaction R00181. No gene is listed for this step.
Step 2: IMP <=> Inosine. IMP + H2O <=> Inosine + Orthophosphate (R01126, EC 3.1.3.5). Catalysed by 5'-nucleotidase: yfkN_1 (INE88_01351); 5'/3'-nucleotidase: surE (INE88_02543).
Step 3: From the substrate of step 1: AMP <=> Adenosine. AMP + H2O <=> Adenosine + Orthophosphate (R00183, EC 3.1.3.5). Catalysed by 5'-nucleotidase: yfkN_1; 5'/3'-nucleotidase: surE.
Step 4: Adenosine <=> Inosine. Adenosine + H2O <=> Inosine + Ammonia (R01560, EC 3.5.4.4). Catalysed by purine-nucleoside/S-methyl-5'-thioadenosine phosphorylase / adenosine deaminase: INE88_02765.
Step 5: Inosine <=> Hypoxanthine. Inosine + Orthophosphate <=> Hypoxanthine + alpha-D-Ribose 1-phosphate (R01863, EC 2.4.2.1). Catalysed by purine-nucleoside phosphorylase: punA (INE88_00756); purine-nucleoside/S-methyl-5'-thioadenosine phosphorylase / adenosine deaminase: INE88_02765.
Step 6: Hypoxanthine <=> Xanthine. Reaction R01768 or R01769. No gene is listed for this step.
Step 7: Xanthine <=> Urate. Reaction R02103 or R02107. No gene is listed for this step.

Reaction sequence 60 (genes listed for only part of it):
Step 1: D-Fructose 6-phosphate <=> D-Glucosamine 6-phosphate. L-Glutamine + D-Fructose 6-phosphate <=> L-Glutamate + D-Glucosamine 6-phosphate (R00768, EC 2.6.1.16). Catalysed by glutamine---fructose-6-phosphate transaminase (isomerizing): glmS_2 (INE88_04079).
Step 2: D-Glucosamine 6-phosphate <=> alpha-D-Glucosamine 1-phosphate. Reaction R02060. No gene is listed for this step.
Step 3: alpha-D-Glucosamine 1-phosphate <=> N-Acetyl-alpha-D-glucosamine 1-phosphate. Reaction R05332. No gene is listed for this step.
Step 4: N-Acetyl-alpha-D-glucosamine 1-phosphate <=> UDP-N-acetyl-alpha-D-glucosamine. Reaction R00416. No gene is listed for this step.
Step 5: UDP-N-acetyl-alpha-D-glucosamine <=> UDP-N-acetyl-3-(1-carboxyvinyl)-D-glucosamine. Phosphoenolpyruvate + UDP-N-acetyl-alpha-D-glucosamine <=> UDP-N-acetyl-3-(1-carboxyvinyl)-D-glucosamine + Orthophosphate (R00660, EC 2.5.1.7). Catalysed by UDP-N-acetylglucosamine 1-carboxyvinyltransferase: murA (INE88_00909).
Step 6: UDP-N-acetyl-3-(1-carboxyvinyl)-D-glucosamine <=> UDP-N-acetylmuramate. UDP-N-acetylmuramate + NAD+ <=> UDP-N-acetyl-3-(1-carboxyvinyl)-D-glucosamine + NADH + H+ (R03191, EC 1.3.1.98). Catalysed by UDP-N-acetylmuramate dehydrogenase: murB (INE88_00167). Alternatively: UDP-N-acetylmuramate + NADP+ <=> UDP-N-acetyl-3-(1-carboxyvinyl)-D-glucosamine + NADPH + H+ (R03192, EC 1.3.1.98). Catalysed by UDP-N-acetylmuramate dehydrogenase: murB.

Reaction sequence 61:
Step 1: Chorismate <=> Prephenate (R01715, EC 5.4.99.5). Catalysed by chorismate mutase: INE88_01190.
Step 2: Prephenate <=> Phenylpyruvate. Prephenate <=> Phenylpyruvate + H2O + CO2 (R01373, EC 4.2.1.51). Catalysed by prephenate dehydratase: pheA (INE88_01188).
Step 3: Phenylpyruvate <=> L-Phenylalanine. L-Phenylalanine + 2-Oxoglutarate <=> Phenylpyruvate + L-Glutamate (R00694, EC 2.6.1.1, 2.6.1.9). Catalysed by aspartate aminotransferase: INE88_01315, aspC (INE88_04151); histidinol-phosphate aminotransferase: hisC.

Reaction sequence 62:
Step 1: Dimethylallyl diphosphate + Isopentenyl diphosphate <=> Geranyl diphosphate. Dimethylallyl diphosphate + Isopentenyl diphosphate <=> Diphosphate + Geranyl diphosphate (R01658, EC 2.5.1.1). Catalysed by geranylgeranyl diphosphate synthase, type II: INE88_00966.
Step 2: Geranyl diphosphate + Isopentenyl diphosphate <=> trans,trans-Farnesyl diphosphate. Geranyl diphosphate + Isopentenyl diphosphate <=> Diphosphate + trans,trans-Farnesyl diphosphate (R02003, EC 2.5.1.10). Catalysed by geranylgeranyl diphosphate synthase, type II: INE88_00966.
Step 3: trans,trans-Farnesyl diphosphate + Isopentenyl diphosphate <=> Geranylgeranyl diphosphate. trans,trans-Farnesyl diphosphate + Isopentenyl diphosphate <=> Diphosphate + Geranylgeranyl diphosphate (R02061, EC 2.5.1.29). Catalysed by geranylgeranyl diphosphate synthase, type II: INE88_00966.

Reaction sequence 63 (genes listed for only part of it):
Step 1: IMP <=> N6-(1,2-Dicarboxyethyl)-AMP. GTP + IMP + L-Aspartate <=> GDP + Orthophosphate + N6-(1,2-Dicarboxyethyl)-AMP (R01135, EC 6.3.4.4). Catalysed by adenylosuccinate synthase: purA (INE88_00715).
Step 2: N6-(1,2-Dicarboxyethyl)-AMP <=> AMP. N6-(1,2-Dicarboxyethyl)-AMP <=> Fumarate + AMP (R01083, EC 4.3.2.2). Catalysed by adenylosuccinate lyase: purB.
Step 3: AMP <=> ADP. ATP + AMP <=> 2 ADP (R00127, EC 2.7.4.3). Catalysed by adenylate kinase: adk (INE88_02767).
Step 4: ADP <=> ATP. Reaction R00331. No gene is listed for this step.

Reaction sequence 64 (genes listed for only part of it):
Step 1: UMP <=> UDP. ATP + UMP <=> ADP + UDP (R00158, EC 2.7.4.22). Catalysed by uridylate kinase: pyrH (INE88_02317).
Step 2: UDP <=> UTP. Reaction R00156. No gene is listed for this step.
Step 3: UTP <=> CTP. ATP + UTP + Ammonia <=> ADP + Orthophosphate + CTP (R00571, EC 6.3.4.2). Catalysed by CTP synthase: pyrG (INE88_03650). Alternatively: ATP + UTP + L-Glutamine + H2O <=> ADP + Orthophosphate + CTP + L-Glutamate (R00573, EC 6.3.4.2). Catalysed by CTP synthase: pyrG.
Step 4: CTP <=> CDP. Reaction R00570. No gene is listed for this step.

Reaction sequence 65 (genes listed for only part of it):
Step 1: D-Galactose <=> alpha-D-Galactose (R10619, EC 5.1.3.3). Catalysed by aldose 1-epimerase: mro_1 (INE88_01085), mro_2 (INE88_03185), mro_3 (INE88_03196).
Step 2: alpha-D-Galactose <=> alpha-D-Galactose 1-phosphate. ATP + alpha-D-Galactose <=> ADP + alpha-D-Galactose 1-phosphate (R01092, EC 2.7.1.6). Catalysed by galactokinase: galK (INE88_03194).
Step 3: alpha-D-Galactose 1-phosphate + UDP-glucose <=> UDP-alpha-D-galactose + D-Glucose 1-phosphate. Reaction R00955. No gene is listed for this step.
Step 4: UDP-alpha-D-galactose <=> UDP-glucose. Reaction R00291 (lnpD, INE88_04045), as in step 1 of reaction sequence 39.

Reaction sequence 66 (genes listed for only part of it):
Step 1: L-Methionine <=> S-Adenosyl-L-methionine. Orthophosphate + Diphosphate + S-Adenosyl-L-methionine <=> ATP + L-Methionine + H2O (R00177, EC 2.5.1.6). Catalysed by S-adenosylmethionine synthetase: metK (INE88_01810).
Step 2: S-Adenosyl-L-methionine <=> S-Adenosyl-L-homocysteine. Reaction R10404. No gene is listed for this step.
Step 3: S-Adenosyl-L-homocysteine <=> S-Ribosyl-L-homocysteine. S-Adenosyl-L-homocysteine + H2O <=> S-Ribosyl-L-homocysteine + Adenine (R00194, EC 3.2.2.9). Catalysed by adenosylhomocysteine nucleosidase: mtnN_1 (INE88_01937), mtnN_2 (INE88_03021).
Step 4: S-Ribosyl-L-homocysteine <=> L-Homocysteine. S-Ribosyl-L-homocysteine <=> (S)-4,5-Dihydroxypentane-2,3-dione + L-Homocysteine (R01291, EC 4.4.1.21). Catalysed by S-ribosylhomocysteine lyase: luxS (INE88_01938).
Step 5: L-Homocysteine <=> L-Cystathionine. Reaction R10305. No gene is listed for this step.
Step 6: L-Cystathionine <=> L-Cysteine. Reaction R01001. No gene is listed for this step.

Reaction sequence 67 (genes listed for only part of it):
Step 1: GMP <=> Guanosine. GMP + H2O <=> Guanosine + Orthophosphate (R01227, EC 3.1.3.5). Catalysed by 5'-nucleotidase: yfkN_1; 5'/3'-nucleotidase: surE.
Step 2: Guanosine <=> Guanine. Guanosine + Orthophosphate <=> Guanine + alpha-D-Ribose 1-phosphate (R02147, EC 2.4.2.1). Catalysed by purine-nucleoside phosphorylase: punA; purine-nucleoside/S-methyl-5'-thioadenosine phosphorylase / adenosine deaminase: INE88_02765.
Step 3: Guanine <=> Xanthine. Guanine + H2O <=> Xanthine + Ammonia (R01676, EC 3.5.4.3). Catalysed by guanine deaminase: guaD (INE88_00249).
Step 4: Xanthine <=> Urate. Reaction R02103 or R02107. No gene is listed for this step.

Reaction sequence 68 (genes listed for only part of it):
Step 1: 5-(2-Hydroxyethyl)-4-methylthiazole <=> 4-Methyl-5-(2-phosphooxyethyl)thiazole. Reaction R04448. No gene is listed for this step.
Step 2: New starting compound: 4-Amino-5-hydroxymethyl-2-methylpyrimidine <=> 4-Amino-2-methyl-5-(phosphooxymethyl)pyrimidine. ATP + 4-Amino-5-hydroxymethyl-2-methylpyrimidine <=> ADP + 4-Amino-2-methyl-5-(phosphooxymethyl)pyrimidine (R03471, EC 2.7.1.49). Catalysed by hydroxymethylpyrimidine/phosphomethylpyrimidine kinase: thiD.
Step 3: 4-Amino-2-methyl-5-(phosphooxymethyl)pyrimidine <=> 4-Amino-5-hydroxymethyl-2-methylpyrimidine diphosphate. Reaction R04509 (thiD), as in step 7 of reaction sequence 48.
Step 4: 4-Amino-5-hydroxymethyl-2-methylpyrimidine diphosphate + 4-Methyl-5-(2-phosphooxyethyl)thiazole <=> Thiamin monophosphate. 4-Amino-5-hydroxymethyl-2-methylpyrimidine diphosphate + 4-Methyl-5-(2-phosphooxyethyl)thiazole <=> Diphosphate + Thiamin monophosphate (R03223, EC 2.5.1.3). Catalysed by thiamine-phosphate pyrophosphorylase: INE88_03707, thiE.

Reaction sequence 69 (genes listed for only part of it):
Step 1: UDP-N-acetyl-alpha-D-glucosamine <=> UDP-2-acetamido-2,6-dideoxy-beta-L-arabino-hexos-4-ulose. UDP-N-acetyl-alpha-D-glucosamine <=> UDP-2-acetamido-2,6-dideoxy-beta-L-arabino-hexos-4-ulose + H2O (R09697, EC 4.2.1.115). Catalysed by UDP-N-acetylglucosamine 4,6-dehydratase: pseB (INE88_04063).
Step 2: UDP-2-acetamido-2,6-dideoxy-beta-L-arabino-hexos-4-ulose <=> UDP-4-amino-4,6-dideoxy-N-acetyl-beta-L-altrosamine. Reaction R09825. No gene is listed for this step.
Step 3: UDP-4-amino-4,6-dideoxy-N-acetyl-beta-L-altrosamine <=> UDP-2,4-bis(acetamido)-2,4,6-trideoxy-beta-L-altropyranose. UDP-4-amino-4,6-dideoxy-N-acetyl-beta-L-altrosamine + Acetyl-CoA <=> UDP-2,4-bis(acetamido)-2,4,6-trideoxy-beta-L-altropyranose + CoA (R09842, EC 2.3.1.202). Catalysed by UDP-4-amino-4,6-dideoxy-N-acetyl-beta-L-altrosamine N-acetyltransferase: INE88_04057.
Step 4: UDP-2,4-bis(acetamido)-2,4,6-trideoxy-beta-L-altropyranose <=> 2,4-Bis(acetamido)-2,4,6-trideoxy-beta-L-altropyranose. Reaction R09834. No gene is listed for this step.
Step 5: 2,4-Bis(acetamido)-2,4,6-trideoxy-beta-L-altropyranose <=> Pseudaminic acid. 2,4-Bis(acetamido)-2,4,6-trideoxy-beta-L-altropyranose + Phosphoenolpyruvate + H2O <=> Pseudaminic acid + Orthophosphate (R09841, EC 2.5.1.97). Catalysed by pseudaminic acid synthase: pseI (INE88_04056).
Step 6: Pseudaminic acid <=> CMP-pseudaminic acid. Reaction R09843. No gene is listed for this step.

Reaction sequence 70 (genes listed for only part of it):
Step 1: Propanoyl-CoA <=> (S)-Methylmalonyl-CoA. Reaction R01859. No gene is listed for this step.
Step 2: (S)-Methylmalonyl-CoA <=> (R)-Methylmalonyl-CoA. (R)-Methylmalonyl-CoA <=> (S)-Methylmalonyl-CoA (R02765, EC 5.1.99.1). Catalysed by methylmalonyl-CoA/ethylmalonyl-CoA epimerase: epi (INE88_03145).
Step 3: (R)-Methylmalonyl-CoA <=> Succinyl-CoA (R00833, EC 5.4.99.2). Catalysed by methylmalonyl-CoA mutase: mutB (INE88_01074), INE88_01075.

Further reactions:
* 3-Oxopropanoate <=> 3-Hydroxypropanoate. 3-Hydroxypropanoate + NADP+ <=> 3-Oxopropanoate + NADPH + H+ (R09289, EC 1.1.1.-). Catalysed by 3-hydroxy acid dehydrogenase / malonic semialdehyde reductase: ydfG (INE88_03428).
* Pyruvate <=> Oxaloacetate. ATP + Pyruvate + HCO3- <=> ADP + Orthophosphate + Oxaloacetate (R00344, EC 6.4.1.1). Catalysed by pyruvate carboxylase subunit B: cfiA (INE88_00658), INE88_03449.
* (2S)-Ethylmalonyl-CoA <=> (2R)-Ethylmalonyl-CoA (R09979, EC 5.1.99.1). Catalysed by methylmalonyl-CoA/ethylmalonyl-CoA epimerase: epi.
* 2-Oxoglutarate <=> L-Glutamate. L-Glutamate + NADP+ + H2O <=> 2-Oxoglutarate + Ammonia + NADPH + H+ (R00248, EC 1.4.1.13, 1.4.1.4). Catalysed by glutamate dehydrogenase (NADP+): gdhA (INE88_00900), gdhB (INE88_00918); glutamate synthase (NADPH) large chain: gltB (INE88_04080); glutamate synthase (NADPH) small chain: INE88_02895, gltD (INE88_04081).
* D-Erythrose 4-phosphate + Glycerone phosphate <=> Sedoheptulose 1,7-bisphosphate. Sedoheptulose 1,7-bisphosphate <=> Glycerone phosphate + D-Erythrose 4-phosphate (R01829, EC 4.1.2.13). Catalysed by fructose-bisphosphate aldolase, class II: fda; fructose-bisphosphate aldolase, class I: fbaB.
* 5'-Methylthioadenosine <=> 5-Methylthio-D-ribose. 5'-Methylthioadenosine + H2O <=> Adenine + 5-Methylthio-D-ribose (R01401, EC 3.2.2.9). Catalysed by adenosylhomocysteine nucleosidase: mtnN_1, mtnN_2.
* 5'-Methylthioadenosine <=> S-Methyl-5-thio-D-ribose 1-phosphate. 5'-Methylthioadenosine + Orthophosphate <=> Adenine + S-Methyl-5-thio-D-ribose 1-phosphate (R01402, EC 2.4.2.28). Catalysed by purine-nucleoside/S-methyl-5'-thioadenosine phosphorylase / adenosine deaminase: INE88_02765.
* Hydroxypyruvate <=> D-Glycerate. D-Glycerate + NAD+ <=> Hydroxypyruvate + NADH + H+ (R01388, EC 1.1.1.29). Catalysed by glycerate dehydrogenase: hpr (INE88_03443).
* D-Glycerate <=> 2-Phospho-D-glycerate. D-Glycerate + ATP <=> 2-Phospho-D-glycerate + ADP (R08572, EC 2.7.1.165). Catalysed by glycerate 2-kinase: glxK (INE88_03478).
* L-Glutamate <=> L-Glutamyl-tRNA(Glu). tRNA(Glu) + L-Glutamate + ATP <=> L-Glutamyl-tRNA(Glu) + Diphosphate + AMP (R05578, EC 6.1.1.17). Catalysed by glutamyl-tRNA synthetase: gltX (INE88_02036).
* Hydroxymethylbilane <=> Uroporphyrinogen III. Hydroxymethylbilane <=> Uroporphyrinogen III + H2O (R03165, EC 4.2.1.75). Catalysed by uroporphyrinogen-III synthase: INE88_01813.
* 2-Phosphoglycolate <=> Glycolate. 2-Phosphoglycolate + H2O <=> Glycolate + Orthophosphate (R01334, EC 3.1.3.18). Catalysed by phosphoglycolate phosphatase: gph (INE88_02600), ppaX (INE88_02899).
* Uridine <=> alpha-D-Ribose 1-phosphate. Uridine + Orthophosphate <=> Uracil + alpha-D-Ribose 1-phosphate (R01876, EC 2.4.2.3). Catalysed by uridine phosphorylase: deoD (INE88_03115).
* 2-Methoxy-6-all-trans-polyprenyl-1,4-benzoquinol <=> 5-Methoxy-2-methyl-3-(all-trans-polyprenyl)benzene-1,4-diol. S-Adenosyl-L-methionine + 2-Methoxy-6-all-trans-polyprenyl-1,4-benzoquinol <=> S-Adenosyl-L-homocysteine + 5-Methoxy-2-methyl-3-(all-trans-polyprenyl)benzene-1,4-diol (R09737, EC 2.1.1.201). Catalysed by demethylmenaquinone methyltransferase / 2-methoxy-6-polyprenyl-1,4-benzoquinol methylase: menG.
* D-Xylulose <=> D-Xylulose 5-phosphate. ATP + D-Xylulose <=> ADP + D-Xylulose 5-phosphate (R01639, EC 2.7.1.17). Catalysed by xylulokinase: xylB (INE88_03716).
* N-Succinyl-2-L-amino-6-oxoheptanedioate <=> N-Succinyl-LL-2,6-diaminoheptanedioate. N-Succinyl-LL-2,6-diaminoheptanedioate + 2-Oxoglutarate <=> N-Succinyl-2-L-amino-6-oxoheptanedioate + L-Glutamate (R04475, EC 2.6.1.17). Catalysed by acetylornithine/N-succinyldiaminopimelate aminotransferase: lysJ.
* Phenylacetic acid <=> Phenylacetyl-CoA. ATP + Phenylacetic acid + CoA <=> AMP + Diphosphate + Phenylacetyl-CoA (R02539, EC 6.2.1.30). Catalysed by phenylacetate-CoA ligase: INE88_03633.
* ADP <=> dADP. dADP + Thioredoxin disulfide + H2O <=> Thioredoxin + ADP (R02017, EC 1.17.4.1). Catalysed by ribonucleoside-diphosphate reductase alpha chain: INE88_01141.
* GDP <=> dGDP. dGDP + Thioredoxin disulfide + H2O <=> GDP + Thioredoxin (R02019, EC 1.17.4.1). Catalysed by ribonucleoside-diphosphate reductase alpha chain: INE88_01141.
* CDP <=> dCDP. dCDP + Thioredoxin disulfide + H2O <=> Thioredoxin + CDP (R02024, EC 1.17.4.1). Catalysed by ribonucleoside-diphosphate reductase alpha chain: INE88_01141.
* UDP <=> dUDP. dUDP + Thioredoxin disulfide + H2O <=> Thioredoxin + UDP (R02018, EC 1.17.4.1). Catalysed by ribonucleoside-diphosphate reductase alpha chain: INE88_01141.
* L-Leucine <=> 4-Methyl-2-oxopentanoate. L-Leucine + 2-Oxoglutarate <=> 4-Methyl-2-oxopentanoate + L-Glutamate (R01090, EC 2.6.1.42). Catalysed by branched-chain amino acid aminotransferase: ilvE.
* 4-Methyl-2-oxopentanoate + Thiamin diphosphate <=> 3-Methyl-1-hydroxybutyl-ThPP + CO2 (R07601, EC 1.2.4.4). Catalysed by 2-oxoisovalerate dehydrogenase E1 component: INE88_02208.
* 3-Methyl-1-hydroxybutyl-ThPP + Enzyme N6-(lipoyl)lysine <=> [Dihydrolipoyllysine-residue (2-methylpropanoyl)transferase] S-(3-methylbutanoyl)dihydrolipoyllysine + Thiamin diphosphate (R07602, EC 1.2.4.4). Catalysed by 2-oxoisovalerate dehydrogenase E1 component: INE88_02208.
* Oxaloacetate <=> L-Aspartate. L-Aspartate + 2-Oxoglutarate <=> Oxaloacetate + L-Glutamate (R00355, EC 2.6.1.1). Catalysed by aspartate aminotransferase: INE88_01315, aspC.
* Anthraniloyl-CoA <=> 2-Methylquinolin-4-ol. Anthraniloyl-CoA + 2 Malonyl-CoA <=> 2-Methylquinolin-4-ol + 3 CO2 + 3 CoA (R12049, EC 2.3.1.-). Catalysed by acyl carrier protein: acpP (INE88_01684).
* Indoleglycerol phosphate <=> Indole. Indoleglycerol phosphate <=> Indole + D-Glyceraldehyde 3-phosphate (R02340, EC 4.2.1.20). Catalysed by tryptophan synthase alpha chain: trpA; tryptophan synthase beta chain: trpB_2; tryptophan synthase beta chain: trpB_1.
* L-2-Amino-6-oxoheptanedioate <=> meso-2,6-Diaminoheptanedioate. meso-2,6-Diaminoheptanedioate + NADP+ + H2O <=> L-2-Amino-6-oxoheptanedioate + Ammonia + NADPH + H+ (R02755, EC 1.4.1.16). Catalysed by diaminopimelate dehydrogenase: ddh (INE88_00914).
* Acetate <=> Acetyl-CoA. ATP + Acetate + CoA <=> AMP + Diphosphate + Acetyl-CoA (R00235, EC 6.2.1.1). Catalysed by acetyl-CoA synthetase: acsA (INE88_01398).
* 5,10-Methylenetetrahydrofolate <=> 5-Methyltetrahydrofolate. 5-Methyltetrahydrofolate + NAD+ <=> 5,10-Methylenetetrahydrofolate + NADH + H+ (R07168, EC 1.5.1.54). Catalysed by methylenetetrahydrofolate reductase (NADH): metF (INE88_02198).
* Phosphoenolpyruvate <=> 3-Phosphonopyruvate (R00661, EC 5.4.2.9). Catalysed by phosphoenolpyruvate phosphomutase / 2-hydroxyethylphosphonate cytidylyltransferase: INE88_02862.
* 3-Phosphonopyruvate <=> Phosphonoacetaldehyde. 3-Phosphonopyruvate <=> Phosphonoacetaldehyde + CO2 (R04053, EC 4.1.1.82). Catalysed by phosphonopyruvate decarboxylase: INE88_02863.
* 2-Hydroxyethylphosphonate <=> Cytidine 5'-{[hydroxy(2-hydroxyethyl)phosphonoyl]phosphate}. 2-Hydroxyethylphosphonate + CTP <=> Cytidine 5'-{[hydroxy(2-hydroxyethyl)phosphonoyl]phosphate} + Diphosphate (R12498, EC 2.7.7.104). Catalysed by phosphoenolpyruvate phosphomutase / 2-hydroxyethylphosphonate cytidylyltransferase: INE88_02862.
* Thiamin monophosphate <=> Thiamine. Thiamin monophosphate + H2O <=> Thiamine + Orthophosphate (R02135, EC 3.1.3.1, 3.1.3.100). Catalysed by alkaline phosphatase: phoB; ribosome biogenesis GTPase / thiamine phosphate phosphatase: rsgA (INE88_02315).
* Thiamine <=> Thiamin diphosphate. ATP + Thiamine <=> AMP + Thiamin diphosphate (R00619, EC 2.7.6.2). Catalysed by thiamine pyrophosphokinase: INE88_02216.
* ADP-glucose <=> Amylose. ADP-glucose + Amylose <=> ADP + Amylose (R02421, EC 2.4.1.21). Catalysed by starch synthase: INE88_02892.
* Amylose <=> Starch (R02110, EC 2.4.1.18). Catalysed by 1,4-alpha-glucan branching enzyme: glgB (INE88_03695).
* (Gal)1 (GlcNAc)2 (S)1 <=> (Gal)1 (GlcNAc)1 (S)1. G13074 + H2O <=> G01391 + N-Acetyl-D-glucosamine (R07809, EC 3.2.1.52). Catalysed by hexosaminidase: chb (INE88_00897), INE88_01454.
* (Gal)1 (GlcNAc)2 (S)2 <=> (Gal)1 (GlcNAc)1 (S)1. G13073 + H2O <=> G01391 + N-Acetyl-D-glucosamine 6-sulfate (R07810, EC 3.2.1.52). Catalysed by hexosaminidase: chb, INE88_01454.
* 7,8-Dihydroneopterin 3'-triphosphate <=> 6-Pyruvoyltetrahydropterin. 7,8-Dihydroneopterin 3'-triphosphate <=> 6-Pyruvoyltetrahydropterin + Triphosphate (R04286, EC 4.2.3.12). Catalysed by 6-pyruvoyltetrahydropterin/6-carboxytetrahydropterin synthase: queD.
* dUTP <=> dUMP. dUTP + H2O <=> dUMP + Diphosphate (R02100, EC 3.6.1.23). Catalysed by dUTP diphosphatase: dut (INE88_01603).
* dUMP <=> dTMP. dUMP + 5,10-Methylenetetrahydrofolate <=> Dihydrofolate + dTMP (R02101, EC 2.1.1.45). Catalysed by thymidylate synthase: thyA (INE88_00951).
* Ammonia <=> L-Glutamine. ATP + L-Glutamate + Ammonia <=> ADP + Orthophosphate + L-Glutamine (R00253, EC 6.3.1.2). Catalysed by glutamine synthetase: glnA_1 (INE88_00711), glnA_2 (INE88_02968), glnA_3 (INE88_04089).
* (2R)-3-Sulfolactate <=> 3-Sulfopyruvate. (2R)-3-Sulfolactate + NAD+ <=> 3-Sulfopyruvate + NADH + H+ (R07136, EC 1.1.1.37). Catalysed by malate dehydrogenase: mdh_1, mdh_2.
* N-Acetylornithine <=> L-Ornithine. N-Acetylornithine + H2O <=> Acetate + L-Ornithine (R00669, EC 3.5.1.16). Catalysed by acetylornithine deacetylase: dapE.
* L-Tyrosine <=> 3-(4-Hydroxyphenyl)pyruvate. L-Tyrosine + 2-Oxoglutarate <=> 3-(4-Hydroxyphenyl)pyruvate + L-Glutamate (R00734, EC 2.6.1.1, 2.6.1.9). Catalysed by aspartate aminotransferase: INE88_01315, aspC; histidinol-phosphate aminotransferase: hisC.
* O-Phospho-L-homoserine <=> L-Threonine. O-Phospho-L-homoserine + H2O <=> L-Threonine + Orthophosphate (R01466, EC 4.2.3.1). Catalysed by threonine synthase: thrC (INE88_02215).
* Palmitoyl-CoA <=> 3-Dehydrosphinganine. Palmitoyl-CoA + L-Serine <=> 3-Dehydrosphinganine + CoA + CO2 (R01281, EC 2.3.1.50). Catalysed by serine palmitoyltransferase: bioF_1 (INE88_03824).
* L-Ribulose 5-phosphate <=> D-Xylulose 5-phosphate (R05850, EC 5.1.3.4). Catalysed by L-ribulose-5-phosphate 4-epimerase: ulaF (INE88_03182).
* GTP <=> (8S)-3',8-Cyclo-7,8-dihydroguanosine 5'-triphosphate. GTP + S-Adenosyl-L-methionine + Reduced acceptor <=> (8S)-3',8-Cyclo-7,8-dihydroguanosine 5'-triphosphate + 5'-Deoxyadenosine + L-Methionine + Acceptor (R09394, EC 4.1.99.22). Catalysed by GTP 3',8-cyclase: INE88_00483.
* L-Serine <=> Pyruvate. L-Serine <=> Pyruvate + Ammonia (R00220, EC 4.3.1.17). Catalysed by L-serine dehydratase: tdcG (INE88_03081).
* 8-Amino-7-(carboxyamino)nonanoate <=> Dethiobiotin. 8-Amino-7-(carboxyamino)nonanoate + ATP <=> Dethiobiotin + ADP + Orthophosphate (R12934, EC 6.3.3.3). Catalysed by dethiobiotin synthetase: bioD1.
* 1D-myo-Inositol 3-phosphate <=> myo-Inositol. 1D-myo-Inositol 3-phosphate + H2O <=> myo-Inositol + Orthophosphate (R01187, EC 3.1.3.25). Catalysed by myo-inositol-1(or 4)-monophosphatase: suhB (INE88_01977).
* L-Arginine <=> Agmatine. L-Arginine <=> Agmatine + CO2 (R00566, EC 4.1.1.19). Catalysed by arginine decarboxylase: speA (INE88_01657).
* Sulfate <=> Adenylyl sulfate. ATP + Sulfate <=> Diphosphate + Adenylyl sulfate (R00529, EC 2.7.7.4). Catalysed by sulfate adenylyltransferase subunit 1: cysNC (INE88_00252); sulfate adenylyltransferase subunit 2: cysD (INE88_00253).
* Adenylyl sulfate <=> 3'-Phosphoadenylyl sulfate. ATP + Adenylyl sulfate <=> ADP + 3'-Phosphoadenylyl sulfate (R00509, EC 2.7.1.25). Catalysed by adenylylsulfate kinase: INE88_00254.
* 1-Acyl-sn-glycerol 3-phosphate <=> Phosphatidate. Phosphatidate + CoA <=> 1-Acyl-sn-glycerol 3-phosphate + Acyl-CoA (R02241, EC 2.3.1.51). Catalysed by 1-acyl-sn-glycerol-3-phosphate acyltransferase: INE88_00509.
* (S)-1-Pyrroline-5-carboxylate <=> L-Proline. L-Proline + NAD+ <=> (S)-1-Pyrroline-5-carboxylate + NADH + H+ (R01248, EC 1.5.1.2). Catalysed by pyrroline-5-carboxylate reductase: proC.
* L-Glutamate <=> 4-Aminobutanoate. L-Glutamate <=> 4-Aminobutanoate + CO2 (R00261, EC 4.1.1.15). Catalysed by glutamate decarboxylase: gadB.
* alpha-D-Glucose 6-phosphate <=> D-Glucose 1-phosphate. D-Glucose 1-phosphate <=> alpha-D-Glucose 6-phosphate (R00959, EC 5.4.2.2). Catalysed by phosphoglucomutase: pgcA.
* Pectin <=> Pectate. Pectin + n H2O <=> n Methanol + Pectate (R02362, EC 3.1.1.11). Catalysed by pectinesterase: pemA (INE88_02593), INE88_02595.
* L-Arogenate <=> L-Phenylalanine. L-Arogenate <=> L-Phenylalanine + H2O + CO2 (R00691, EC 4.2.1.51). Catalysed by prephenate dehydratase: pheA.
* UDP-glucuronate <=> UDP-D-xylose. UDP-glucuronate <=> UDP-D-xylose + CO2 (R01384, EC 4.1.1.35). Catalysed by UDP-glucuronate decarboxylase: galE1 (INE88_03627).
* GDP-4-dehydro-6-deoxy-D-mannose <=> GDP-L-fucose. GDP-L-fucose + NADP+ <=> GDP-4-dehydro-6-deoxy-D-mannose + NADPH + H+ (R05692, EC 1.1.1.271). Catalysed by GDP-L-fucose synthase: fcl_1 (INE88_03402), fcl_2 (INE88_04205).
* Hexadecanoic acid <=> Palmitoyl-CoA. ATP + Hexadecanoic acid + CoA <=> AMP + Palmitoyl-CoA + Diphosphate (R01280, EC 6.2.1.3). Catalysed by long-chain-fatty-acid---CoA ligase: INE88_01152, INE88_01591, lcfB (INE88_03401), fadD3_2 (INE88_03984).
* Ubiquinone + NADH + H+ => Ubiquinol + NAD+. Ubiquinone + NADH + H+ + 4 H+ <=> Ubiquinol + NAD+ + 4 H+ (R11945, EC 7.1.1.2). Catalysed by NADH-quinone oxidoreductase subunit A: ndhC (INE88_02578); NADH-quinone oxidoreductase subunit B: nqo6 (INE88_02577); NADH-quinone oxidoreductase subunit H: nuoH (INE88_02575); NADH-quinone oxidoreductase subunit I: INE88_02573; NADH-quinone oxidoreductase subunit J: nuoJ (INE88_02572); NADH-quinone oxidoreductase subunit K: nuoK (INE88_02571); NADH-quinone oxidoreductase subunit L: nuoL (INE88_02570); NADH-quinone oxidoreductase subunit M: ndhD1 (INE88_02569); NADH-quinone oxidoreductase subunit N: ndhB (INE88_02568); NADH-quinone oxidoreductase subunit C/D: INE88_02576.
* D-Ribose 5-phosphate <=> 5-Phospho-alpha-D-ribose 1-diphosphate. ATP + D-Ribose 5-phosphate <=> AMP + 5-Phospho-alpha-D-ribose 1-diphosphate (R01049, EC 2.7.6.1). Catalysed by ribose-phosphate pyrophosphokinase: prs (INE88_03688).
* 2-Oxoadipate <=> Glutaryl-CoA. 2-Oxoadipate + CoA + NAD+ <=> Glutaryl-CoA + CO2 + NADH + H+ (R01933, EC 1.2.1.-). Catalysed by dihydrolipoyl dehydrogenase: pdhD, lpd; 2-oxoglutarate dehydrogenase E2 component (dihydrolipoamide succinyltransferase): pdhC.
* Malonyl-[acyl-carrier protein] + Hexadecanoyl-[acp] <=> 3-Oxostearoyl-[acp]. Hexadecanoyl-[acp] + Malonyl-[acyl-carrier protein] <=> 3-Oxostearoyl-[acp] + Acyl-carrier protein + CO2 (R07762, EC 2.3.1.179). Catalysed by 3-oxoacyl-[acyl-carrier-protein] synthase II: fabF.
* 3-Oxostearoyl-[acp] <=> (3R)-3-Hydroxyoctadecanoyl-[acyl-carrier protein]. 3-Oxostearoyl-[acp] + NADPH + H+ <=> (3R)-3-Hydroxyoctadecanoyl-[acyl-carrier protein] + NADP+ (R07763, EC 1.1.1.100). Catalysed by 3-oxoacyl-[acyl-carrier protein] reductase: INE88_01836, fabG.
* (2E)-Octadecenoyl-[acp] <=> Octadecanoyl-[acyl-carrier protein]. (2E)-Octadecenoyl-[acp] + NADH + H+ <=> Octadecanoyl-[acyl-carrier protein] + NAD+ (R07765, EC 1.3.1.9). Catalysed by enoyl-[acyl-carrier protein] reductase I: fabI; enoyl-[acyl-carrier protein] reductase II: INE88_03276.
* Octanoic acid <=> [Lipoyl-carrier protein E2]-N6-octanoyl-L-lysine. ATP + Octanoic acid + Lipoyl-carrier protein E2 <=> [Lipoyl-carrier protein E2]-N6-octanoyl-L-lysine + AMP + Diphosphate (R12429, EC 6.3.1.20). Catalysed by lipoate---protein ligase: INE88_02206.
* Propanoyl-CoA <=> Propanoyl phosphate. Propanoyl-CoA + Orthophosphate <=> Propanoyl phosphate + CoA (R00921, EC 2.3.1.8). Catalysed by phosphate acetyltransferase: pta_1.
* Fumarate <=> L-Aspartate. L-Aspartate <=> Fumarate + Ammonia (R00490, EC 4.3.1.1). Catalysed by aspartate ammonia-lyase: aspA (INE88_00208).
* L-Glutamate <=> L-Glutamine. L-Glutamine + H2O <=> L-Glutamate + Ammonia (R00256, EC 3.5.1.2, 6.3.5.5). Catalysed by glutaminase: glsA1 (INE88_03286); carbamoyl-phosphate synthase large subunit: carB_1, carB_2; carbamoyl-phosphate synthase small subunit: carA.
* 2-Oxoglutaramate <=> 2-Oxoglutarate. 2-Oxoglutaramate + H2O <=> 2-Oxoglutarate + Ammonia (R00269, EC 3.5.1.3). Catalysed by omega-amidase: yafV (INE88_00300).
* L-Glutamate <=> D-Glutamate (R00260, EC 5.1.1.3). Catalysed by glutamate racemase: murI (INE88_01487).
* 2-Oxoglutarate <=> L-Glutamate. 2 L-Glutamate + NADP+ <=> L-Glutamine + 2-Oxoglutarate + NADPH + H+ (R00114, EC 1.4.1.13). Catalysed by glutamate synthase (NADPH) large chain: gltB; glutamate synthase (NADPH) small chain: INE88_02895, gltD.
* (4R)-4-Hydroxy-2-oxoglutarate <=> L-erythro-4-Hydroxyglutamate. L-erythro-4-Hydroxyglutamate + 2-Oxoglutarate <=> (4R)-4-Hydroxy-2-oxoglutarate + L-Glutamate (R05052, EC 2.6.1.1). Catalysed by aspartate aminotransferase: INE88_01315, aspC.
* Glycine <=> L-2-Amino-3-oxobutanoic acid. Acetyl-CoA + Glycine <=> CoA + L-2-Amino-3-oxobutanoic acid (R00371, EC 2.3.1.29). Catalysed by glycine C-acetyltransferase: kbl (INE88_00170).
* Acetate <=> Acetyl-CoA. ATP + Acetate + CoA <=> ADP + Acetyl-CoA + Orthophosphate (R00229, EC 6.2.1.13). Catalysed by acetate---CoA ligase (ADP-forming): fcs1 (INE88_01926).
* Acetate <=> Acetyl adenylate. ATP + Acetate <=> Diphosphate + Acetyl adenylate (R00316, EC 6.2.1.1). Catalysed by acetyl-CoA synthetase: acsA.
* Acetyl adenylate <=> Acetyl-CoA. Acetyl adenylate + CoA <=> AMP + Acetyl-CoA (R00236, EC 6.2.1.1). Catalysed by acetyl-CoA synthetase: acsA.
* alpha-D-Ribose 1,2-cyclic phosphate 5-phosphate <=> D-Ribose 1,5-bisphosphate. alpha-D-Ribose 1,2-cyclic phosphate 5-phosphate + H2O <=> D-Ribose 1,5-bisphosphate (R10205, EC 3.1.4.55). Catalysed by phosphoribosyl 1,2-cyclic phosphate phosphodiesterase: phnP (INE88_00166).

The pathway described above: Metabolic pathways - Bacteroides eggerthii
KEGG pathway beg01100
